ecMouseGEM_batch (ecModels, model): Chondroitin sulfate degradation
Organism: an organism that the file does not name
131 reactions and 17 genes.

1. MA-R07501
   chondroitin sulfate A (GalNAc4S-GlcA) proteoglycan + H2O => L-serine + chondroitin sulfate A (GalNAc4S-GlcA), free chain  (lysosome)

2. (No1) (MA-R07502No1)
   chondroitin sulfate A (GalNAc4S-GlcA), free chain [lysosome] + H2O [lysosome] + 1.9425e-06 prot_P50429 [cytosol] => chondroitin sulfate A (GalNAc4S-GlcA), degradation product 1 [lysosome] + H+ [lysosome] + sulfate [lysosome]
   Genes: Arsb

3. (arm) (arm_MA-R07504)
   chondroitin sulfate A (GalNAc4S-GlcA), degradation product 1 + H2O => pmet_MA-R07504  (lysosome)
   Genes: Hexa or Hexb or Hexdc

4. (No1) (MA-R07504No1)
   0.00010443 prot_P29416 [cytosol] + pmet_MA-R07504 [lysosome] => chondroitin sulfate A (GalNAc4S-GlcA), degradation product 2 [lysosome] + N-acetylgalactosamine [lysosome]
   Genes: Hexa

5. (arm) (arm_MA-R07505)
   chondroitin sulfate A (GalNAc4S-GlcA), degradation product 2 + H2O => pmet_MA-R07505  (lysosome)
   Genes: Gusb or Kl

6. (No1) (MA-R07505No1)
   pmet_MA-R07505 [lysosome] + 1.3889e-06 prot_P12265 [cytosol] => chondroitin sulfate A (GalNAc4S-GlcA), degradation product 3 [lysosome] + glucuronate [lysosome]
   Genes: Gusb

7. (No1) (MA-R07506No1)
   chondroitin sulfate A (GalNAc4S-GlcA), degradation product 3 [lysosome] + H2O [lysosome] + 1.9425e-06 prot_P50429 [cytosol] => chondroitin sulfate A (GalNAc4S-GlcA), degradation product 4 [lysosome] + H+ [lysosome] + sulfate [lysosome]
   Genes: Arsb

8. (arm) (arm_MA-R07507)
   chondroitin sulfate A (GalNAc4S-GlcA), degradation product 4 + H2O => pmet_MA-R07507  (lysosome)
   Genes: Hexa or Hexb or Hexdc or Hyal1 or Hyal2 or Hyal3 or Hyal4 or Hyal5

9. (No1) (MA-R07507No1)
   0.00010443 prot_P29416 [cytosol] + pmet_MA-R07507 [lysosome] => chondroitin sulfate A (GalNAc4S-GlcA), degradation product 5 [lysosome] + N-acetylgalactosamine [lysosome]
   Genes: Hexa

10. MA-R07508
   chondroitin sulfate A (GalNAc4S-GlcA), degradation product 5 + 4 H2O => D-xylose + 2 galactose + glucuronate + H+ + sulfate  (lysosome)

11. (No2) (MA-R07507No2)
   0.00010443 prot_P20060 [cytosol] + pmet_MA-R07507 [lysosome] => chondroitin sulfate A (GalNAc4S-GlcA), degradation product 5 [lysosome] + N-acetylgalactosamine [lysosome]
   Genes: Hexb

12. (No3) (MA-R07507No3)
   0.00010443 prot_Q3U4H6 [cytosol] + pmet_MA-R07507 [lysosome] => chondroitin sulfate A (GalNAc4S-GlcA), degradation product 5 [lysosome] + N-acetylgalactosamine [lysosome]
   Genes: Hexdc

13. (No4) (MA-R07507No4)
   1.3889e-06 prot_Q91ZJ9 [cytosol] + pmet_MA-R07507 [lysosome] => chondroitin sulfate A (GalNAc4S-GlcA), degradation product 5 [lysosome] + N-acetylgalactosamine [lysosome]
   Genes: Hyal1

14. (No5) (MA-R07507No5)
   1.3889e-06 prot_O35632 [cytosol] + pmet_MA-R07507 [lysosome] => chondroitin sulfate A (GalNAc4S-GlcA), degradation product 5 [lysosome] + N-acetylgalactosamine [lysosome]
   Genes: Hyal2

15. (No6) (MA-R07507No6)
   1.3889e-06 prot_Q8VEI3 [cytosol] + pmet_MA-R07507 [lysosome] => chondroitin sulfate A (GalNAc4S-GlcA), degradation product 5 [lysosome] + N-acetylgalactosamine [lysosome]
   Genes: Hyal3

16. (No7) (MA-R07507No7)
   1.3889e-06 prot_Q05A56 [cytosol] + pmet_MA-R07507 [lysosome] => chondroitin sulfate A (GalNAc4S-GlcA), degradation product 5 [lysosome] + N-acetylgalactosamine [lysosome]
   Genes: Hyal4

17. (No8) (MA-R07507No8)
   1.3889e-06 prot_Q812F3 [cytosol] + pmet_MA-R07507 [lysosome] => chondroitin sulfate A (GalNAc4S-GlcA), degradation product 5 [lysosome] + N-acetylgalactosamine [lysosome]
   Genes: Hyal5

18. (No2) (MA-R07505No2)
   pmet_MA-R07505 [lysosome] + 1.3889e-06 prot_O35082 [cytosol] => chondroitin sulfate A (GalNAc4S-GlcA), degradation product 3 [lysosome] + glucuronate [lysosome]
   Genes: Kl

19. (No2) (MA-R07504No2)
   0.00010443 prot_P20060 [cytosol] + pmet_MA-R07504 [lysosome] => chondroitin sulfate A (GalNAc4S-GlcA), degradation product 2 [lysosome] + N-acetylgalactosamine [lysosome]
   Genes: Hexb

20. (No3) (MA-R07504No3)
   0.00010443 prot_Q3U4H6 [cytosol] + pmet_MA-R07504 [lysosome] => chondroitin sulfate A (GalNAc4S-GlcA), degradation product 2 [lysosome] + N-acetylgalactosamine [lysosome]
   Genes: Hexdc

21. (arm) (arm_MA-R07503)
   chondroitin sulfate A (GalNAc4S-GlcA), free chain + 2 H2O => pmet_MA-R07503  (lysosome)
   Genes: Hexa or Hexb or Hexdc or Hyal1 or Hyal2 or Hyal3 or Hyal4 or Hyal5

22. (No1) (MA-R07503No1)
   0.00010443 prot_P29416 [cytosol] + pmet_MA-R07503 [lysosome] => chondroitin sulfate A (GalNAc4S-GlcA), degradation product 2 [lysosome] + H+ [lysosome] + N-acetylgalactosamine [lysosome] + sulfate [lysosome]
   Genes: Hexa

23. (No2) (MA-R07503No2)
   0.00010443 prot_P20060 [cytosol] + pmet_MA-R07503 [lysosome] => chondroitin sulfate A (GalNAc4S-GlcA), degradation product 2 [lysosome] + H+ [lysosome] + N-acetylgalactosamine [lysosome] + sulfate [lysosome]
   Genes: Hexb

24. (No3) (MA-R07503No3)
   0.00010443 prot_Q3U4H6 [cytosol] + pmet_MA-R07503 [lysosome] => chondroitin sulfate A (GalNAc4S-GlcA), degradation product 2 [lysosome] + H+ [lysosome] + N-acetylgalactosamine [lysosome] + sulfate [lysosome]
   Genes: Hexdc

25. (No4) (MA-R07503No4)
   pmet_MA-R07503 [lysosome] + 1.3889e-06 prot_Q91ZJ9 [cytosol] => chondroitin sulfate A (GalNAc4S-GlcA), degradation product 2 [lysosome] + H+ [lysosome] + N-acetylgalactosamine [lysosome] + sulfate [lysosome]
   Genes: Hyal1

26. (No5) (MA-R07503No5)
   pmet_MA-R07503 [lysosome] + 1.3889e-06 prot_O35632 [cytosol] => chondroitin sulfate A (GalNAc4S-GlcA), degradation product 2 [lysosome] + H+ [lysosome] + N-acetylgalactosamine [lysosome] + sulfate [lysosome]
   Genes: Hyal2

27. (No6) (MA-R07503No6)
   pmet_MA-R07503 [lysosome] + 1.3889e-06 prot_Q8VEI3 [cytosol] => chondroitin sulfate A (GalNAc4S-GlcA), degradation product 2 [lysosome] + H+ [lysosome] + N-acetylgalactosamine [lysosome] + sulfate [lysosome]
   Genes: Hyal3

28. (No7) (MA-R07503No7)
   pmet_MA-R07503 [lysosome] + 1.3889e-06 prot_Q05A56 [cytosol] => chondroitin sulfate A (GalNAc4S-GlcA), degradation product 2 [lysosome] + H+ [lysosome] + N-acetylgalactosamine [lysosome] + sulfate [lysosome]
   Genes: Hyal4

29. (No8) (MA-R07503No8)
   pmet_MA-R07503 [lysosome] + 1.3889e-06 prot_Q812F3 [cytosol] => chondroitin sulfate A (GalNAc4S-GlcA), degradation product 2 [lysosome] + H+ [lysosome] + N-acetylgalactosamine [lysosome] + sulfate [lysosome]
   Genes: Hyal5

30. MA-R07513
   chondroitin sulfate B - dermatan sulfate (IdoA2S-GalNAc4S) proteoglycan + H2O => L-serine + chondroitin sulfate B - dermatan sulfate (IdoA2S-GalNAc4S), free chain  (lysosome)

31. (No1) (MA-R07514No1)
   chondroitin sulfate B - dermatan sulfate (IdoA2S-GalNAc4S), free chain [lysosome] + H2O [lysosome] + 1.9425e-06 prot_P50429 [cytosol] => chondroitin sulfate B - dermatan sulfate (IdoA2S-GalNAc4S), degradation product 1 [lysosome] + H+ [lysosome] + sulfate [lysosome]
   Genes: Arsb

32. (arm) (arm_MA-R07516)
   chondroitin sulfate B - dermatan sulfate (IdoA2S-GalNAc4S), degradation product 1 + H2O => pmet_MA-R07516  (lysosome)
   Genes: Hexa or Hexb or Hexdc

33. (No1) (MA-R07516No1)
   0.00010443 prot_P29416 [cytosol] + pmet_MA-R07516 [lysosome] => chondroitin sulfate B - dermatan sulfate (IdoA2S-GalNAc4S), degradation product 2 [lysosome] + N-acetylgalactosamine [lysosome]
   Genes: Hexa

34. (No1) (MA-R07517No1)
   chondroitin sulfate B - dermatan sulfate (IdoA2S-GalNAc4S), degradation product 2 [lysosome] + H2O [lysosome] + 1.9425e-06 prot_Q08890 [cytosol] => chondroitin sulfate B - dermatan sulfate (IdoA2S-GalNAc4S), degradation product 3 [lysosome] + H+ [lysosome] + sulfate [lysosome]
   Genes: Ids

35. (No1) (MA-R07518No1)
   chondroitin sulfate B - dermatan sulfate (IdoA2S-GalNAc4S), degradation product 3 [lysosome] + H2O [lysosome] + 0.00033467 prot_P48441 [cytosol] => chondroitin sulfate A (GalNAc4S-GlcA), degradation product 3 [lysosome] + L-iduronic acid [lysosome]
   Genes: Idua

36. (No2) (MA-R07516No2)
   0.00010443 prot_P20060 [cytosol] + pmet_MA-R07516 [lysosome] => chondroitin sulfate B - dermatan sulfate (IdoA2S-GalNAc4S), degradation product 2 [lysosome] + N-acetylgalactosamine [lysosome]
   Genes: Hexb

37. (No3) (MA-R07516No3)
   0.00010443 prot_Q3U4H6 [cytosol] + pmet_MA-R07516 [lysosome] => chondroitin sulfate B - dermatan sulfate (IdoA2S-GalNAc4S), degradation product 2 [lysosome] + N-acetylgalactosamine [lysosome]
   Genes: Hexdc

38. (arm) (arm_MA-R07515)
   chondroitin sulfate B - dermatan sulfate (IdoA2S-GalNAc4S), free chain + 2 H2O => pmet_MA-R07515  (lysosome)
   Genes: Hexa or Hexb or Hexdc or Hyal1 or Hyal2 or Hyal3 or Hyal4 or Hyal5

39. (No1) (MA-R07515No1)
   0.00010443 prot_P29416 [cytosol] + pmet_MA-R07515 [lysosome] => chondroitin sulfate B - dermatan sulfate (IdoA2S-GalNAc4S), degradation product 2 [lysosome] + H+ [lysosome] + N-acetylgalactosamine [lysosome] + sulfate [lysosome]
   Genes: Hexa

40. (No2) (MA-R07515No2)
   0.00010443 prot_P20060 [cytosol] + pmet_MA-R07515 [lysosome] => chondroitin sulfate B - dermatan sulfate (IdoA2S-GalNAc4S), degradation product 2 [lysosome] + H+ [lysosome] + N-acetylgalactosamine [lysosome] + sulfate [lysosome]
   Genes: Hexb

41. (No3) (MA-R07515No3)
   0.00010443 prot_Q3U4H6 [cytosol] + pmet_MA-R07515 [lysosome] => chondroitin sulfate B - dermatan sulfate (IdoA2S-GalNAc4S), degradation product 2 [lysosome] + H+ [lysosome] + N-acetylgalactosamine [lysosome] + sulfate [lysosome]
   Genes: Hexdc

42. (No4) (MA-R07515No4)
   1.3889e-06 prot_Q91ZJ9 [cytosol] + pmet_MA-R07515 [lysosome] => chondroitin sulfate B - dermatan sulfate (IdoA2S-GalNAc4S), degradation product 2 [lysosome] + H+ [lysosome] + N-acetylgalactosamine [lysosome] + sulfate [lysosome]
   Genes: Hyal1

43. (No5) (MA-R07515No5)
   1.3889e-06 prot_O35632 [cytosol] + pmet_MA-R07515 [lysosome] => chondroitin sulfate B - dermatan sulfate (IdoA2S-GalNAc4S), degradation product 2 [lysosome] + H+ [lysosome] + N-acetylgalactosamine [lysosome] + sulfate [lysosome]
   Genes: Hyal2

44. (No6) (MA-R07515No6)
   1.3889e-06 prot_Q8VEI3 [cytosol] + pmet_MA-R07515 [lysosome] => chondroitin sulfate B - dermatan sulfate (IdoA2S-GalNAc4S), degradation product 2 [lysosome] + H+ [lysosome] + N-acetylgalactosamine [lysosome] + sulfate [lysosome]
   Genes: Hyal3

45. (No7) (MA-R07515No7)
   1.3889e-06 prot_Q05A56 [cytosol] + pmet_MA-R07515 [lysosome] => chondroitin sulfate B - dermatan sulfate (IdoA2S-GalNAc4S), degradation product 2 [lysosome] + H+ [lysosome] + N-acetylgalactosamine [lysosome] + sulfate [lysosome]
   Genes: Hyal4

46. (No8) (MA-R07515No8)
   1.3889e-06 prot_Q812F3 [cytosol] + pmet_MA-R07515 [lysosome] => chondroitin sulfate B - dermatan sulfate (IdoA2S-GalNAc4S), degradation product 2 [lysosome] + H+ [lysosome] + N-acetylgalactosamine [lysosome] + sulfate [lysosome]
   Genes: Hyal5

47. MA-R07525
   chondroitin sulfate C (GalNAc6S-GlcA) proteoglycan + H2O => L-serine + chondroitin sulfate C (GalNAc6S-GlcA), free chain  (lysosome)

48. (No1) (MA-R07526No1)
   chondroitin sulfate C (GalNAc6S-GlcA), free chain [lysosome] + H2O [lysosome] + 1.5632e-07 prot_P23780 [cytosol] + 1.5632e-07 prot_P16675 [cytosol] + 1.5632e-07 prot_O35657 [cytosol] + 1.5632e-07 prot_Q571E4 [cytosol] => chondroitin sulfate C (GalNAc6S-GlcA), degradation product 1 [lysosome] + H+ [lysosome] + sulfate [lysosome]
   Genes: Ctsa and Galns and Glb1 and Neu1

49. (arm) (arm_MA-R07528)
   chondroitin sulfate C (GalNAc6S-GlcA), degradation product 1 + H2O => pmet_MA-R07528  (lysosome)
   Genes: Hexa or Hexb or Hexdc

50. (No1) (MA-R07528No1)
   0.00010443 prot_P29416 [cytosol] + pmet_MA-R07528 [lysosome] => chondroitin sulfate C (GalNAc6S-GlcA), degradation product 2 [lysosome] + N-acetylgalactosamine [lysosome]
   Genes: Hexa

51. (arm) (arm_MA-R07529)
   chondroitin sulfate C (GalNAc6S-GlcA), degradation product 2 + H2O => pmet_MA-R07529  (lysosome)
   Genes: Gusb or Kl

52. (No1) (MA-R07529No1)
   1.3889e-06 prot_P12265 [cytosol] + pmet_MA-R07529 [lysosome] => chondroitin sulfate C (GalNAc6S-GlcA), degradation product 3 [lysosome] + glucuronate [lysosome]
   Genes: Gusb

53. (No1) (MA-R07530No1)
   chondroitin sulfate C (GalNAc6S-GlcA), degradation product 3 [lysosome] + H2O [lysosome] + 1.5632e-07 prot_P23780 [cytosol] + 1.5632e-07 prot_P16675 [cytosol] + 1.5632e-07 prot_O35657 [cytosol] + 1.5632e-07 prot_Q571E4 [cytosol] => chondroitin sulfate C (GalNAc6S-GlcA), degradation product 4 [lysosome] + H+ [lysosome] + sulfate [lysosome]
   Genes: Ctsa and Galns and Glb1 and Neu1

54. (arm) (arm_MA-R07532)
   chondroitin sulfate C (GalNAc6S-GlcA), degradation product 4 + H2O => pmet_MA-R07532  (lysosome)
   Genes: Hexa or Hexb or Hexdc

55. (No1) (MA-R07532No1)
   0.00010443 prot_P29416 [cytosol] + pmet_MA-R07532 [lysosome] => chondroitin sulfate C (GalNAc6S-GlcA), degradation product 5 [lysosome] + N-acetylgalactosamine [lysosome]
   Genes: Hexa

56. MA-R07533
   chondroitin sulfate C (GalNAc6S-GlcA), degradation product 5 + 4 H2O => D-xylose + 2 galactose + glucuronate + H+ + sulfate  (lysosome)

57. (No2) (MA-R07532No2)
   0.00010443 prot_P20060 [cytosol] + pmet_MA-R07532 [lysosome] => chondroitin sulfate C (GalNAc6S-GlcA), degradation product 5 [lysosome] + N-acetylgalactosamine [lysosome]
   Genes: Hexb

58. (No3) (MA-R07532No3)
   0.00010443 prot_Q3U4H6 [cytosol] + pmet_MA-R07532 [lysosome] => chondroitin sulfate C (GalNAc6S-GlcA), degradation product 5 [lysosome] + N-acetylgalactosamine [lysosome]
   Genes: Hexdc

59. (arm) (arm_MA-R07531)
   chondroitin sulfate C (GalNAc6S-GlcA), degradation product 3 + 2 H2O => pmet_MA-R07531  (lysosome)
   Genes: Hexa or Hexb or Hexdc

60. (No1) (MA-R07531No1)
   0.00010443 prot_P29416 [cytosol] + pmet_MA-R07531 [lysosome] => chondroitin sulfate C (GalNAc6S-GlcA), degradation product 5 [lysosome] + H+ [lysosome] + N-acetylgalactosamine [lysosome] + sulfate [lysosome]
   Genes: Hexa

61. (No2) (MA-R07531No2)
   0.00010443 prot_P20060 [cytosol] + pmet_MA-R07531 [lysosome] => chondroitin sulfate C (GalNAc6S-GlcA), degradation product 5 [lysosome] + H+ [lysosome] + N-acetylgalactosamine [lysosome] + sulfate [lysosome]
   Genes: Hexb

62. (No3) (MA-R07531No3)
   0.00010443 prot_Q3U4H6 [cytosol] + pmet_MA-R07531 [lysosome] => chondroitin sulfate C (GalNAc6S-GlcA), degradation product 5 [lysosome] + H+ [lysosome] + N-acetylgalactosamine [lysosome] + sulfate [lysosome]
   Genes: Hexdc

63. (No2) (MA-R07529No2)
   1.3889e-06 prot_O35082 [cytosol] + pmet_MA-R07529 [lysosome] => chondroitin sulfate C (GalNAc6S-GlcA), degradation product 3 [lysosome] + glucuronate [lysosome]
   Genes: Kl

64. (No2) (MA-R07528No2)
   0.00010443 prot_P20060 [cytosol] + pmet_MA-R07528 [lysosome] => chondroitin sulfate C (GalNAc6S-GlcA), degradation product 2 [lysosome] + N-acetylgalactosamine [lysosome]
   Genes: Hexb

65. (No3) (MA-R07528No3)
   0.00010443 prot_Q3U4H6 [cytosol] + pmet_MA-R07528 [lysosome] => chondroitin sulfate C (GalNAc6S-GlcA), degradation product 2 [lysosome] + N-acetylgalactosamine [lysosome]
   Genes: Hexdc

66. (arm) (arm_MA-R07527)
   chondroitin sulfate C (GalNAc6S-GlcA), free chain + 2 H2O => pmet_MA-R07527  (lysosome)
   Genes: Hexa or Hexb or Hexdc

67. (No1) (MA-R07527No1)
   0.00010443 prot_P29416 [cytosol] + pmet_MA-R07527 [lysosome] => chondroitin sulfate C (GalNAc6S-GlcA), degradation product 2 [lysosome] + H+ [lysosome] + N-acetylgalactosamine [lysosome] + sulfate [lysosome]
   Genes: Hexa

68. (No2) (MA-R07527No2)
   0.00010443 prot_P20060 [cytosol] + pmet_MA-R07527 [lysosome] => chondroitin sulfate C (GalNAc6S-GlcA), degradation product 2 [lysosome] + H+ [lysosome] + N-acetylgalactosamine [lysosome] + sulfate [lysosome]
   Genes: Hexb

69. (No3) (MA-R07527No3)
   0.00010443 prot_Q3U4H6 [cytosol] + pmet_MA-R07527 [lysosome] => chondroitin sulfate C (GalNAc6S-GlcA), degradation product 2 [lysosome] + H+ [lysosome] + N-acetylgalactosamine [lysosome] + sulfate [lysosome]
   Genes: Hexdc

70. MA-R07541
   chondroitin sulfate D (GlcNAc6S-GlcA2S) proteoglycan + H2O => L-serine + chondroitin sulfate D (GlcNAc6S-GlcA2S), free chain  (lysosome)

71. (No1) (MA-R07542No1)
   chondroitin sulfate D (GlcNAc6S-GlcA2S), free chain [lysosome] + H2O [lysosome] + 1.5632e-07 prot_P23780 [cytosol] + 1.5632e-07 prot_P16675 [cytosol] + 1.5632e-07 prot_O35657 [cytosol] + 1.5632e-07 prot_Q571E4 [cytosol] => chondroitin sulfate D (GlcNAc6S-GlcA2S), degradation product 1 [lysosome] + H+ [lysosome] + sulfate [lysosome]
   Genes: Ctsa and Galns and Glb1 and Neu1

72. (arm) (arm_MA-R07544)
   chondroitin sulfate D (GlcNAc6S-GlcA2S), degradation product 1 + H2O => pmet_MA-R07544  (lysosome)
   Genes: Hexa or Hexb or Hexdc

73. (No1) (MA-R07544No1)
   0.00010443 prot_P29416 [cytosol] + pmet_MA-R07544 [lysosome] => chondroitin sulfate D (GlcNAc6S-GlcA2S), degradation product 2 [lysosome] + N-acetylgalactosamine [lysosome]
   Genes: Hexa

74. MA-R07545
   chondroitin sulfate D (GlcNAc6S-GlcA2S), degradation product 2 + H2O => chondroitin sulfate D (GlcNAc6S-GlcA2S), degradation product 3 + H+ + sulfate  (lysosome)

75. (arm) (arm_MA-R07546)
   chondroitin sulfate D (GlcNAc6S-GlcA2S), degradation product 3 + H2O => pmet_MA-R07546  (lysosome)
   Genes: Gusb or Kl

76. (No1) (MA-R07546No1)
   1.3889e-06 prot_P12265 [cytosol] + pmet_MA-R07546 [lysosome] => chondroitin sulfate D (GlcNAc6S-GlcA2S), degradation product 4 [lysosome] + glucuronate [lysosome]
   Genes: Gusb

77. (No1) (MA-R07547No1)
   chondroitin sulfate D (GlcNAc6S-GlcA2S), degradation product 4 [lysosome] + H2O [lysosome] + 1.5632e-07 prot_P23780 [cytosol] + 1.5632e-07 prot_P16675 [cytosol] + 1.5632e-07 prot_O35657 [cytosol] + 1.5632e-07 prot_Q571E4 [cytosol] => chondroitin sulfate D (GlcNAc6S-GlcA2S), degradation product 5 [lysosome] + H+ [lysosome] + sulfate [lysosome]
   Genes: Ctsa and Galns and Glb1 and Neu1

78. (arm) (arm_MA-R07549)
   chondroitin sulfate D (GlcNAc6S-GlcA2S), degradation product 5 + H2O => pmet_MA-R07549  (lysosome)
   Genes: Hexa or Hexb or Hexdc

79. (No1) (MA-R07549No1)
   0.00010443 prot_P29416 [cytosol] + pmet_MA-R07549 [lysosome] => chondroitin sulfate D (GlcNAc6S-GlcA2S), degradation product 6 [lysosome] + N-acetylgalactosamine [lysosome]
   Genes: Hexa

80. MA-R07550
   chondroitin sulfate D (GlcNAc6S-GlcA2S), degradation product 6 + H2O => chondroitin sulfate C (GalNAc6S-GlcA), degradation product 5 + H+ + sulfate  (lysosome)

81. (No2) (MA-R07549No2)
   0.00010443 prot_P20060 [cytosol] + pmet_MA-R07549 [lysosome] => chondroitin sulfate D (GlcNAc6S-GlcA2S), degradation product 6 [lysosome] + N-acetylgalactosamine [lysosome]
   Genes: Hexb

82. (No3) (MA-R07549No3)
   0.00010443 prot_Q3U4H6 [cytosol] + pmet_MA-R07549 [lysosome] => chondroitin sulfate D (GlcNAc6S-GlcA2S), degradation product 6 [lysosome] + N-acetylgalactosamine [lysosome]
   Genes: Hexdc

83. (arm) (arm_MA-R07548)
   chondroitin sulfate D (GlcNAc6S-GlcA2S), degradation product 4 + 2 H2O => pmet_MA-R07548  (lysosome)
   Genes: Hexa or Hexb or Hexdc

84. (No1) (MA-R07548No1)
   0.00010443 prot_P29416 [cytosol] + pmet_MA-R07548 [lysosome] => chondroitin sulfate D (GlcNAc6S-GlcA2S), degradation product 6 [lysosome] + H+ [lysosome] + N-acetylgalactosamine [lysosome] + sulfate [lysosome]
   Genes: Hexa

85. (No2) (MA-R07548No2)
   0.00010443 prot_P20060 [cytosol] + pmet_MA-R07548 [lysosome] => chondroitin sulfate D (GlcNAc6S-GlcA2S), degradation product 6 [lysosome] + H+ [lysosome] + N-acetylgalactosamine [lysosome] + sulfate [lysosome]
   Genes: Hexb

86. (No3) (MA-R07548No3)
   0.00010443 prot_Q3U4H6 [cytosol] + pmet_MA-R07548 [lysosome] => chondroitin sulfate D (GlcNAc6S-GlcA2S), degradation product 6 [lysosome] + H+ [lysosome] + N-acetylgalactosamine [lysosome] + sulfate [lysosome]
   Genes: Hexdc

87. (No2) (MA-R07546No2)
   1.3889e-06 prot_O35082 [cytosol] + pmet_MA-R07546 [lysosome] => chondroitin sulfate D (GlcNAc6S-GlcA2S), degradation product 4 [lysosome] + glucuronate [lysosome]
   Genes: Kl

88. (No2) (MA-R07544No2)
   0.00010443 prot_P20060 [cytosol] + pmet_MA-R07544 [lysosome] => chondroitin sulfate D (GlcNAc6S-GlcA2S), degradation product 2 [lysosome] + N-acetylgalactosamine [lysosome]
   Genes: Hexb

89. (No3) (MA-R07544No3)
   0.00010443 prot_Q3U4H6 [cytosol] + pmet_MA-R07544 [lysosome] => chondroitin sulfate D (GlcNAc6S-GlcA2S), degradation product 2 [lysosome] + N-acetylgalactosamine [lysosome]
   Genes: Hexdc

90. (arm) (arm_MA-R07543)
   chondroitin sulfate D (GlcNAc6S-GlcA2S), free chain + 2 H2O => pmet_MA-R07543  (lysosome)
   Genes: Hexa or Hexb or Hexdc

91. (No1) (MA-R07543No1)
   0.00010443 prot_P29416 [cytosol] + pmet_MA-R07543 [lysosome] => chondroitin sulfate D (GlcNAc6S-GlcA2S), degradation product 2 [lysosome] + H+ [lysosome] + N-acetylgalactosamine [lysosome] + sulfate [lysosome]
   Genes: Hexa

92. (No2) (MA-R07543No2)
   0.00010443 prot_P20060 [cytosol] + pmet_MA-R07543 [lysosome] => chondroitin sulfate D (GlcNAc6S-GlcA2S), degradation product 2 [lysosome] + H+ [lysosome] + N-acetylgalactosamine [lysosome] + sulfate [lysosome]
   Genes: Hexb

93. (No3) (MA-R07543No3)
   0.00010443 prot_Q3U4H6 [cytosol] + pmet_MA-R07543 [lysosome] => chondroitin sulfate D (GlcNAc6S-GlcA2S), degradation product 2 [lysosome] + H+ [lysosome] + N-acetylgalactosamine [lysosome] + sulfate [lysosome]
   Genes: Hexdc

94. MA-R07557
   chondroitin sulfate E (GalNAc4,6diS-GlcA) proteoglycan + H2O => L-serine + chondroitin sulfate E (GalNAc4,6diS-GlcA), free chain  (lysosome)

95. (No1) (MA-R07558No1)
   chondroitin sulfate E (GalNAc4,6diS-GlcA), free chain [lysosome] + H2O [lysosome] + 1.9425e-06 prot_P50429 [cytosol] => chondroitin sulfate E (GalNAc4,6diS-GlcA), degradation product 1 [lysosome] + H+ [lysosome] + sulfate [lysosome]
   Genes: Arsb

96. (No1) (MA-R07560No1)
   chondroitin sulfate E (GalNAc4,6diS-GlcA), degradation product 1 [lysosome] + H2O [lysosome] + 1.5632e-07 prot_P23780 [cytosol] + 1.5632e-07 prot_P16675 [cytosol] + 1.5632e-07 prot_O35657 [cytosol] + 1.5632e-07 prot_Q571E4 [cytosol] => chondroitin sulfate E (GalNAc4,6diS-GlcA), degradation product 2 [lysosome] + H+ [lysosome] + sulfate [lysosome]
   Genes: Ctsa and Galns and Glb1 and Neu1

97. (arm) (arm_MA-R07561)
   chondroitin sulfate E (GalNAc4,6diS-GlcA), degradation product 2 + H2O => pmet_MA-R07561  (lysosome)
   Genes: Hexa or Hexb or Hexdc

98. (No1) (MA-R07561No1)
   0.00010443 prot_P29416 [cytosol] + pmet_MA-R07561 [lysosome] => chondroitin sulfate E (GalNAc4,6diS-GlcA), degradation product 3 [lysosome] + N-acetylgalactosamine [lysosome]
   Genes: Hexa

99. (arm) (arm_MA-R07562)
   chondroitin sulfate E (GalNAc4,6diS-GlcA), degradation product 3 + H2O => pmet_MA-R07562  (lysosome)
   Genes: Gusb or Kl

100. (No1) (MA-R07562No1)
   1.3889e-06 prot_P12265 [cytosol] + pmet_MA-R07562 [lysosome] => chondroitin sulfate E (GalNAc4,6diS-GlcA), degradation product 4 [lysosome] + glucuronate [lysosome]
   Genes: Gusb

101. (arm) (arm_MA-R07563)
   chondroitin sulfate E (GalNAc4,6diS-GlcA), degradation product 4 + 3 H2O => pmet_MA-R07563  (lysosome)
   Genes: Hexa or Hexb or Hexdc

102. (No1) (MA-R07563No1)
   0.00010443 prot_P29416 [cytosol] + pmet_MA-R07563 [lysosome] => chondroitin sulfate E (GalNAc4,6diS-GlcA), degradation product 7 [lysosome] + 2 H+ [lysosome] + N-acetylgalactosamine [lysosome] + 2 sulfate [lysosome]
   Genes: Hexa

103. MA-R07567
   chondroitin sulfate E (GalNAc4,6diS-GlcA), degradation product 7 + 5 H2O => D-xylose + 2 galactose + glucuronate + 2 H+ + 2 sulfate  (lysosome)

104. (No2) (MA-R07563No2)
   0.00010443 prot_P20060 [cytosol] + pmet_MA-R07563 [lysosome] => chondroitin sulfate E (GalNAc4,6diS-GlcA), degradation product 7 [lysosome] + 2 H+ [lysosome] + N-acetylgalactosamine [lysosome] + 2 sulfate [lysosome]
   Genes: Hexb

105. (No3) (MA-R07563No3)
   0.00010443 prot_Q3U4H6 [cytosol] + pmet_MA-R07563 [lysosome] => chondroitin sulfate E (GalNAc4,6diS-GlcA), degradation product 7 [lysosome] + 2 H+ [lysosome] + N-acetylgalactosamine [lysosome] + 2 sulfate [lysosome]
   Genes: Hexdc

106. (No1) (MA-R07564No1)
   chondroitin sulfate E (GalNAc4,6diS-GlcA), degradation product 4 [lysosome] + H2O [lysosome] + 1.9425e-06 prot_P50429 [cytosol] => chondroitin sulfate E (GalNAc4,6diS-GlcA), degradation product 5 [lysosome] + H+ [lysosome] + sulfate [lysosome]
   Genes: Arsb

107. (arm) (arm_MA-R07565)
   chondroitin sulfate E (GalNAc4,6diS-GlcA), degradation product 5 + H2O => pmet_MA-R07565  (lysosome)
   Genes: Ctsa or Galns or Glb1 or Hyal1 or Hyal2 or Hyal3 or Hyal4 or Hyal5

108. (No1) (MA-R07565No1)
   1.5632e-07 prot_P16675 [cytosol] + pmet_MA-R07565 [lysosome] => chondroitin sulfate E (GalNAc4,6diS-GlcA), degradation product 6 [lysosome] + H+ [lysosome] + sulfate [lysosome]
   Genes: Ctsa

109. (arm) (arm_MA-R07566)
   chondroitin sulfate E (GalNAc4,6diS-GlcA), degradation product 6 + H2O => pmet_MA-R07566  (lysosome)
   Genes: Hexa or Hexb or Hexdc

110. (No1) (MA-R07566No1)
   0.00010443 prot_P29416 [cytosol] + pmet_MA-R07566 [lysosome] => chondroitin sulfate E (GalNAc4,6diS-GlcA), degradation product 7 [lysosome] + N-acetylgalactosamine [lysosome]
   Genes: Hexa

111. (No2) (MA-R07566No2)
   0.00010443 prot_P20060 [cytosol] + pmet_MA-R07566 [lysosome] => chondroitin sulfate E (GalNAc4,6diS-GlcA), degradation product 7 [lysosome] + N-acetylgalactosamine [lysosome]
   Genes: Hexb

112. (No3) (MA-R07566No3)
   0.00010443 prot_Q3U4H6 [cytosol] + pmet_MA-R07566 [lysosome] => chondroitin sulfate E (GalNAc4,6diS-GlcA), degradation product 7 [lysosome] + N-acetylgalactosamine [lysosome]
   Genes: Hexdc

113. (No2) (MA-R07565No2)
   1.9425e-06 prot_Q571E4 [cytosol] + pmet_MA-R07565 [lysosome] => chondroitin sulfate E (GalNAc4,6diS-GlcA), degradation product 6 [lysosome] + H+ [lysosome] + sulfate [lysosome]
   Genes: Galns

114. (No3) (MA-R07565No3)
   0.027778 prot_P23780 [cytosol] + pmet_MA-R07565 [lysosome] => chondroitin sulfate E (GalNAc4,6diS-GlcA), degradation product 6 [lysosome] + H+ [lysosome] + sulfate [lysosome]
   Genes: Glb1

115. (No4) (MA-R07565No4)
   1.3889e-06 prot_Q91ZJ9 [cytosol] + pmet_MA-R07565 [lysosome] => chondroitin sulfate E (GalNAc4,6diS-GlcA), degradation product 6 [lysosome] + H+ [lysosome] + sulfate [lysosome]
   Genes: Hyal1

116. (No5) (MA-R07565No5)
   1.3889e-06 prot_O35632 [cytosol] + pmet_MA-R07565 [lysosome] => chondroitin sulfate E (GalNAc4,6diS-GlcA), degradation product 6 [lysosome] + H+ [lysosome] + sulfate [lysosome]
   Genes: Hyal2

117. (No6) (MA-R07565No6)
   1.3889e-06 prot_Q8VEI3 [cytosol] + pmet_MA-R07565 [lysosome] => chondroitin sulfate E (GalNAc4,6diS-GlcA), degradation product 6 [lysosome] + H+ [lysosome] + sulfate [lysosome]
   Genes: Hyal3

118. (No7) (MA-R07565No7)
   1.3889e-06 prot_Q05A56 [cytosol] + pmet_MA-R07565 [lysosome] => chondroitin sulfate E (GalNAc4,6diS-GlcA), degradation product 6 [lysosome] + H+ [lysosome] + sulfate [lysosome]
   Genes: Hyal4

119. (No8) (MA-R07565No8)
   1.3889e-06 prot_Q812F3 [cytosol] + pmet_MA-R07565 [lysosome] => chondroitin sulfate E (GalNAc4,6diS-GlcA), degradation product 6 [lysosome] + H+ [lysosome] + sulfate [lysosome]
   Genes: Hyal5

120. (No2) (MA-R07562No2)
   1.3889e-06 prot_O35082 [cytosol] + pmet_MA-R07562 [lysosome] => chondroitin sulfate E (GalNAc4,6diS-GlcA), degradation product 4 [lysosome] + glucuronate [lysosome]
   Genes: Kl

121. (No2) (MA-R07561No2)
   0.00010443 prot_P20060 [cytosol] + pmet_MA-R07561 [lysosome] => chondroitin sulfate E (GalNAc4,6diS-GlcA), degradation product 3 [lysosome] + N-acetylgalactosamine [lysosome]
   Genes: Hexb

122. (No3) (MA-R07561No3)
   0.00010443 prot_Q3U4H6 [cytosol] + pmet_MA-R07561 [lysosome] => chondroitin sulfate E (GalNAc4,6diS-GlcA), degradation product 3 [lysosome] + N-acetylgalactosamine [lysosome]
   Genes: Hexdc

123. (arm) (arm_MA-R07559)
   chondroitin sulfate E (GalNAc4,6diS-GlcA), free chain + 3 H2O => pmet_MA-R07559  (lysosome)
   Genes: Hexa or Hexb or Hexdc or Hyal1 or Hyal2 or Hyal3 or Hyal4 or Hyal5

124. (No1) (MA-R07559No1)
   0.00010443 prot_P29416 [cytosol] + pmet_MA-R07559 [lysosome] => chondroitin sulfate E (GalNAc4,6diS-GlcA), degradation product 3 [lysosome] + 2 H+ [lysosome] + N-acetylgalactosamine [lysosome] + 2 sulfate [lysosome]
   Genes: Hexa

125. (No2) (MA-R07559No2)
   0.00010443 prot_P20060 [cytosol] + pmet_MA-R07559 [lysosome] => chondroitin sulfate E (GalNAc4,6diS-GlcA), degradation product 3 [lysosome] + 2 H+ [lysosome] + N-acetylgalactosamine [lysosome] + 2 sulfate [lysosome]
   Genes: Hexb

126. (No3) (MA-R07559No3)
   0.00010443 prot_Q3U4H6 [cytosol] + pmet_MA-R07559 [lysosome] => chondroitin sulfate E (GalNAc4,6diS-GlcA), degradation product 3 [lysosome] + 2 H+ [lysosome] + N-acetylgalactosamine [lysosome] + 2 sulfate [lysosome]
   Genes: Hexdc

127. (No4) (MA-R07559No4)
   1.3889e-06 prot_Q91ZJ9 [cytosol] + pmet_MA-R07559 [lysosome] => chondroitin sulfate E (GalNAc4,6diS-GlcA), degradation product 3 [lysosome] + 2 H+ [lysosome] + N-acetylgalactosamine [lysosome] + 2 sulfate [lysosome]
   Genes: Hyal1

128. (No5) (MA-R07559No5)
   1.3889e-06 prot_O35632 [cytosol] + pmet_MA-R07559 [lysosome] => chondroitin sulfate E (GalNAc4,6diS-GlcA), degradation product 3 [lysosome] + 2 H+ [lysosome] + N-acetylgalactosamine [lysosome] + 2 sulfate [lysosome]
   Genes: Hyal2

129. (No6) (MA-R07559No6)
   1.3889e-06 prot_Q8VEI3 [cytosol] + pmet_MA-R07559 [lysosome] => chondroitin sulfate E (GalNAc4,6diS-GlcA), degradation product 3 [lysosome] + 2 H+ [lysosome] + N-acetylgalactosamine [lysosome] + 2 sulfate [lysosome]
   Genes: Hyal3

130. (No7) (MA-R07559No7)
   1.3889e-06 prot_Q05A56 [cytosol] + pmet_MA-R07559 [lysosome] => chondroitin sulfate E (GalNAc4,6diS-GlcA), degradation product 3 [lysosome] + 2 H+ [lysosome] + N-acetylgalactosamine [lysosome] + 2 sulfate [lysosome]
   Genes: Hyal4

131. (No8) (MA-R07559No8)
   1.3889e-06 prot_Q812F3 [cytosol] + pmet_MA-R07559 [lysosome] => chondroitin sulfate E (GalNAc4,6diS-GlcA), degradation product 3 [lysosome] + 2 H+ [lysosome] + N-acetylgalactosamine [lysosome] + 2 sulfate [lysosome]
   Genes: Hyal5